One subsystem of G2R14 (sirno/niche_expansion_data), a genome-scale metabolic model of an organism or community that the file does not name: 4 reactions and 10 genes.
The model file names no subsystems; reactions are grouped by the subsystem or pathway that their identifiers have in BiGG, VMH, KEGG or MetaCyc, so a group may be only a fragment of its pathway.

1. Alanine racemase, EC 5.1.1.1
   L-Alanine ⇌ D-Alanine  (cytosol)
   Genes: SEED_fig_6666666_304744_peg_446

2. L-alanine transaminase, EC 2.6.1.2
   2-Oxoglutarate + L-Alanine ⇌ L-Glutamate + Pyruvate  (cytosol)
   Genes: SEED_fig_6666666_304744_peg_3571 or SEED_fig_6666666_304744_peg_3894

3. Aspartate transaminase, EC 2.6.1.1
   2-Oxoglutarate + L-Aspartate ⇌ L-Glutamate + Oxaloacetate  (cytosol)
   Genes: SEED_fig_6666666_304744_peg_1954 or SEED_fig_6666666_304744_peg_1965 or SEED_fig_6666666_304744_peg_2424 or SEED_fig_6666666_304744_peg_3155 or SEED_fig_6666666_304744_peg_362 or SEED_fig_6666666_304744_peg_685

4. L-aspartate oxidase, EC 1.4.3.2
   L-Aspartate + H2O + O2 → Hydrogen peroxide + Ammonium + Oxaloacetate  (cytosol)
   Genes: SEED_fig_6666666_304744_peg_2668

Genes: SEED_fig_6666666_304744_peg_446, SEED_fig_6666666_304744_peg_3571, SEED_fig_6666666_304744_peg_3894, SEED_fig_6666666_304744_peg_2668, SEED_fig_6666666_304744_peg_1954, SEED_fig_6666666_304744_peg_1965, SEED_fig_6666666_304744_peg_2424, SEED_fig_6666666_304744_peg_3155, SEED_fig_6666666_304744_peg_362, SEED_fig_6666666_304744_peg_685

Subsystem: Alanine and Aspartate Metabolism